One subsystem of AGORA2 Staphylococcus epidermidis VCU129, a genome-scale metabolic model of Staphylococcus epidermidis VCU129, version 2.01: 10 reactions and 14 genes.

1. 1-pyrroline-5-carboxylate dehydrogenase, EC 1.5.1.12
   1-Pyrroline-5-carboxylate + 2 H2O + NAD+ → L-glutamate + H+ + NADH  (cytosol)
   Genes: SEVCU129_RS09385

2. ATP:L-glutamate 1-phosphotransferase
   ATP + L-glutamate + H+ ⇌ ADP + L-Glutamyl 1-phosphate  (cytosol)
   Genes: SEVCU129_RS06945 or WP_002445963.1

3. Glutamine Synthetase, EC 6.3.1.2
   ATP + L-glutamate + Ammonium → ADP + L-glutamine + H+ + phosphate  (cytosol)
   Genes: 904345.3.699_18.peg

4. L-Glutamate:NADP+ oxidoreductase (transaminating), EC 1.4.1.13
   2 L-glutamate + NADP+ ⇌ 2-Oxoglutarate + L-glutamine + H+ + NADPH  (cytosol)
   Genes: SEVCU129_RS00950 and SEVCU129_RS00945

5. D-alanine transaminase, EC 2.6.1.21
   2-Oxoglutarate + D-alanine ⇌ D-Glutamate + Pyruvate  (cytosol)
   Genes: SEVCU129_RS00340 or WP_002491777.1

6. D-Glutamate hydro-lyase (cyclizing)
   D-Glutamate ⇌ 5-Oxo-D-proline + H2O  (cytosol)
   Genes: WP_002491535.1 or SEVCU129_RS03575

7. glutamate racemase, EC 5.1.1.3
   D-Glutamate ⇌ L-glutamate  (cytosol)
   Genes: 904345.3.1776.peg

8. Glutamate Decarboxylase, EC 4.1.1.15
   L-glutamate + H+ → 4-Aminobutanoate + CO2  (cytosol)
   Genes: SEVCU129_RS10335

9. glutamate synthase (NADH2), EC 1.4.1.13
   2-Oxoglutarate + L-glutamine + H+ + NADH → 2 L-glutamate + NAD+  (cytosol)
   Genes: 904345.3.2080_1.peg or 904345.3.2081_2.peg

10. 1-pyrroline-5-carboxylate dehydrogenase, EC 1.5.1.12
   L-Glutamate 5-semialdehyde + H2O + NAD+ → L-glutamate + 2 H+ + NADH  (cytosol)
   Genes: SEVCU129_RS09385

Subsystem: Glutamate metabolism